Transport, Outer Membrane in Hungatella hathewayi WAL 18680
Subsystem of EMBL GEMs Hungatella hathewayi WAL 18680, a genome-scale metabolic model of Hungatella hathewayi WAL 18680. It holds 5 reactions and 2 genes.
The model file names no subsystems; reactions are grouped by the subsystem or pathway that their identifiers have in BiGG, VMH, KEGG or MetaCyc, so a group may be only a fragment of its pathway.

1. Guanine transport via diffusion (extracellular to periplasm) (GUAtex)
   Guanine [extracellular space] ⇌ Guanine [periplasm]
   Genes: WP_006782638.1

2. 4-hydroxyphenylacetate transport via diffusion (extracellular to periplasm) (HPAtex)
   4-Hydroxyphenylacetate [extracellular space] ⇌ 4-Hydroxyphenylacetate [periplasm]
   Genes: WP_006779659.1

3. Oxalate:Formate antiporter (extracellular to periplasm) (OXFOtex)
   Oxalate [extracellular space] ⇌ Oxalate [periplasm]
   Genes: WP_006782638.1

4. Salmochelin S4 Fe III transport via ton system extracellular (SALCHS4FEtonex)
   H+ [periplasm] + Salmochelin-S4-Fe-III [extracellular space] → H+ [cytosol] + Salmochelin-S4-Fe-III [periplasm]

5. Toluene  outer membrane porin transport (TOLtex)
   Toluene [extracellular space] ⇌ Toluene [periplasm]
   Genes: WP_006782638.1

Genes: WP_006782638.1, WP_006779659.1